# Mismatch repair - Listeria monocytogenes J1-220 (serotype 4b)
KEGG pathway lmoz03430
Organism: Listeria monocytogenes J1-220 (serotype 4b) (Prokaryotes > Bacteria > Bacilli > Listeria)
Derived from the reference map by orthology, which does not show that the pathway is active here.
Only part of this genome's gene assignments is listed here.
Class: Genetic Information Processing > Replication and repair

DNA mismatch repair (MMR) is a highly conserved biological pathway that plays a key role in maintaining genomic stability. MMR corrects DNA mismatches generated during DNA replication, thereby preventing mutations from becoming permanent in dividing cells. MMR also suppresses homologous recombination and was recently shown to play a role in DNA damage signaling. Defects in MMR are associated with genome-wide instability, predisposition to certain types of cancer including HNPCC, resistance to certain chemotherapeutic agents, and abnormalities in meiosis and sterility in mammalian systems. The Escherichia coli MMR pathway has been extensively studied and is well characterized. In E. coli, the mismatch-activated MutS-MutL-ATP complex licenses MutH to incise the nearest unmethylated GATC sequence. UvrD and an exonuclease generate a gap. This gap is filled by pol III and DNA ligase. The GATC sites are then methylated by Dam. Several human MMR proteins have been identified based on their homology to E. coli MMR proteins. These include human homologs of MutS and MutL. Although E. coli MutS and MutL proteins are homodimers, human MutS and MutL homologs are heterodimers. The role of hemimethylated dGATC sites as a signal for strand discrimination is not conserved from E. coli to human. Human MMR is presumed to be nick-directed in vivo, and is thought to discriminate daughter and template strands using a strand-specific nick.

## Genes
- ligA (LM1816_07387): NAD-dependent DNA ligase LigA [K01972; EC 6.5.1.2]
- dnaE (LM1816_19005): DNA polymerase III subunit alpha [K02337; EC 2.7.7.7]
- dnaN (LM1816_03432): DNA polymerase III subunit beta [K02338; EC 2.7.7.7]
- holA (LM1816_06290): DNA polymerase III subunit delta [K02340; EC 2.7.7.7]
- holB (LM1816_04412): DNA polymerase III subunit delta' [K02341; EC 2.7.7.7]
- dnaX (LM1816_02587): DNA polymerase III subunit gamma/tau [K02343; EC 2.7.7.7]
- ssb (LM1816_03742): single-strand DNA-binding protein [K03111]
- ssb (LM1816_15752): single-strand DNA-binding protein [K03111]
- ssb (LM1816_17155): single-strand DNA-binding protein [K03111]
- mutS (LM1816_12902): DNA mismatch repair protein MutS [K03555]
- mutL (LM1816_12907): DNA mismatch repair protein MutL [K03572]
- LM1816_15492: exodeoxyribonuclease VII large subunit [K03601; EC 3.1.11.6]
- LM1816_15497: exodeoxyribonuclease VII small subunit [K03602; EC 3.1.11.6]
- pcrA (LM1816_07392): DNA helicase PcrA [K03657; EC 5.6.2.4]
- LM1816_18960: PolC-type DNA polymerase III [K03763; EC 2.7.7.7]
- recJ (LM1816_06540): single-stranded-DNA-specific exonuclease [K07462; EC 3.1.-.-]
